One subsystem of 749551.3 (emmamglass/ProbioticsAndWomensHealth), a genome-scale metabolic model of Centipeda artemidis F0399: 6 reactions and 8 genes.
The model file names no subsystems; reactions are grouped by the subsystem or pathway that their identifiers have in BiGG, VMH, KEGG or MetaCyc, so a group may be only a fragment of its pathway.
The model names genes by KEGG entries, such as clt:CM240_0432. These are probably homologs, not this organism's own genes.

1. Undecaprenyl-diphosphate phosphohydrolase, EC 3.6.1.27
   Bactoprenyl diphosphate + H2O => Undecaprenylphosphate + Phosphate + 2 H+  (cytosol)
   Genes: clt:CM240_0432 or selt:BCS37_06005

2. Udpmurac(Oyl-L-Ala-D-Gamma-Glu-L-Lys-D-Ala-D-Ala):Undecaprenyl-Phosphate Phospho-N-Acetylmuramoyl-Pentapeptide-Transferase, EC 2.7.8.13
   UDPMurAc(oyl-L-Ala-D-gamma-Glu-L-Lys-D-Ala-D-Ala) + Undecaprenylphosphate <=> MurAc(oyl-L-Ala-D-gamma-Glu-L-Lys-D-Ala-D-Ala)-diphospho- undecaprenol + UMP  (cytosol)
   Genes: selt:BCS37_02830

3. Udp-N-Acetylmuramoyl-L-Alanyl-Gamma-D-Glutamyl-Meso-2,6-Diaminopimeloyl-D-Alanyl-D-Alanine:Undecaprenyl-Phosphate Phospho-N-Acetylmuramoyl-Pentapeptide-Transferase, EC 2.7.8.13
   Undecaprenylphosphate + UDP-N-acetylmuramoyl-L-alanyl-D-glutamyl-6-carboxy-L-lysyl-D-alanyl- D-alanine <=> UMP + Undecaprenyl-diphospho-N-acetylmuramoyl-L-alanyl-D-glutamyl-meso-2-6-diaminopimeloyl-D-alanyl-D-alanine  (cytosol)
   Genes: selt:BCS37_02830

4. Udp-N-Acetyl-D-Glucosamine:Undecaprenyl-Diphospho-N-Acetylmuramoyl-L-Alanyl-Gamma-D-Glutamyl-Meso-2,6-Diaminopimeloyl-D-Alanyl-D-Alanine 4-Beta-N-Acetylglucosaminlytransferase, EC 2.4.1.227
   Undecaprenyl-diphospho-N-acetylmuramoyl-L-alanyl-D-glutamyl-meso-2-6-diaminopimeloyl-D-alanyl-D-alanine + UDP-N-acetylglucosamine <=> Undecaprenyl-diphospho-N-acetylmuramoyl--N-acetylglucosamine-L-ala-D-glu-meso-2-6-diaminopimeloyl-D-ala-D-ala + UDP  (cytosol)
   Genes: lxy:O159_16300 or selt:BCS37_02840

5. Udp-N-Acetyl-D-Glucosamine:N-Acetyl-Alpha-D-Muramyl(Oyl-L-Ala-Gamma-D-Glu-L-Lys-D-Ala-D-Ala)-Diphosphoundecaprenol 4-Beta-N-Acetylglucosaminlytransferase, EC 2.4.1.227
   MurAc(oyl-L-Ala-D-gamma-Glu-L-Lys-D-Ala-D-Ala)-diphospho- undecaprenol + UDP-N-acetylglucosamine <=> Undecaprenyl-diphospho-N-acetylmuramoyl-(N-acetylglucosamine)-L-alanyl-gamma-D-glutamyl-L-lysyl-D-alanyl-D-alanine + UDP  (cytosol)
   Genes: lxy:O159_16300 or selt:BCS37_02840

6. Udp-N-Acetylmuramoyl-L-Alanyl-D-Glutamyl-L-Lysine:Alanyl-D-Alanine Ligase (Adp-Forming), EC 6.3.2.10
   UDP-N-acetylmuramoyl-L-alanyl-D-glutamyl-L-lysine + ATP + Ala-Ala <=> UDP-N-acetylmuramoyl-L-alanyl-D-glutamyl-L-lysyl-D-alanyl-D-alanine + ADP + Phosphate + H+  (cytosol)
   Genes: selt:BCS37_02825 or slac:SKTS_14590 or hmo:HM1_1592

Subsystem: Peptidoglycan biosynthesis